ecoli_k12 (kshitijtandon/fisabio-gapseq-workshop): thiazole component of thiamine diphosphate biosynthesis I
Organism: an organism or community that the file does not name
6 reactions and 8 genes.

- H+ + Pyruvate + Glyceraldehyde3-phosphate -> CO2 + 1-deoxy-D-xylulose5-phosphate in the cytosol. 1-Deoxy-D-xylulose-5-phosphate pyruvate-lyase (carboxylating) (EC 2.2.1.7, 4.1.3.37), encoded by NP_414954.1.
- 1-deoxy-D-xylulose5-phosphate + C-terminal Gly-NH-CH(2)-C(O)SH residue + Iminoglycine -> 2 H2O + (2R,5Z)-4-methyl-5-[2-(phosphonatooxy)ethylidene]-2,5-dihydro-1,3-thiazole-2-carboxylate + C-terminal Gly-Gly residue in the cytosol. thiazole synthase (EC 2.8.1.10), encoded by NP_418418.2.
- ATP + C-terminal Gly-Gly residue -> PPi + Adenylated-ThiS-Proteins in the cytosol. ATP:[ThiS] adenylyltransferase (EC 2.7.7.73), encoded by NP_415347.1 or NP_418420.4.
- 2 Reducedferredoxin + a ThiI persulfide + Adenylated-ThiS-Proteins -> AMP + 2 Oxidizedferredoxin + a [ThiI sulfur-carrier protein]-L-cysteine + C-terminal Gly-NH-CH(2)-C(O)SH residue in the cytosol. RXN-9788 (EC 2.8.1.7), encoded by NP_416195.1 or NP_417290.1 or YP_026169.1.
- L-Cysteine + a [ThiI sulfur-carrier protein]-L-cysteine -> L-Alanine + a ThiI persulfide in the cytosol. RXN-9787 (EC 2.8.1.7), encoded by NP_416195.1 or NP_417290.1 or YP_026169.1.
- NADPH + S-Adenosyl-L-methionine + L-Tyrosine -> H+ + NADP + L-Methionine + 5'-Deoxyadenosine + p-Cresol + Iminoglycine in the cytosol. 2-iminoacetate synthase (EC 4.1.99.19), encoded by NP_418417.1.

Genes: NP_414954.1, NP_416195.1, NP_417290.1, YP_026169.1, NP_415347.1, NP_418420.4, NP_418418.2, NP_418417.1